Glycolysis / Gluconeogenesis in an organism or community that the file does not name
Subsystem of Prokaryote_Universal (emmamglass/reconstructor), a genome-scale metabolic model of an organism or community that the file does not name. It holds 138 reactions.
The model file names no subsystems; reactions are grouped by the subsystem or pathway that their identifiers have in BiGG, VMH, KEGG or MetaCyc, so a group may be only a fragment of its pathway.

1. Atp:Oxaloacetate Carboxy-Lyase (Transphosphorylating;Phosphoenolpyruvate-Forming) (rxn00247_c), EC 4.1.1.49
   ATP + Oxaloacetate <-> ADP + CO2 + Phosphoenolpyruvate  (cytosol)

2. Atp:Pyruvate 2-O-Phosphotransferase (rxn00148_c), EC 2.7.1.40
   ATP + Pyruvate <-> ADP + Phosphoenolpyruvate + H+  (cytosol)

3. Gtp:Oxaloacetate Carboxy-Lyase (Adding Gtp;Phosphoenolpyruvate-Forming) (rxn00305_c), EC 4.1.1.32
   Oxaloacetate + GTP <-> CO2 + GDP + Phosphoenolpyruvate  (cytosol)

4. 2-Phospho-D-Glycerate Hydro-Lyase (Phosphoenolpyruvate-Forming) (rxn00459_c), EC 4.2.1.11
   2-Phospho-D-glycerate <-> H2O + Phosphoenolpyruvate  (cytosol)

5. Phosphoenolpyruvate Hydratase (rxn17748_c), EC 4.2.1.11
   2-Phospho-D-glycerate <-> H2O + Phosphoenolpyruvate  (cytosol)

6. Phosphoenol Transphosphorylase (rxn20509_c), EC 2.7.1.40
   ATP + Pyruvate <-> ADP + Phosphoenolpyruvate + H+  (cytosol)

7. 14-3-2-protein (rxn30576_c), EC 4.2.1.11
   2-Phospho-D-glycerate <-> H2O + Phosphoenolpyruvate  (cytosol)

8. Phosphopyruvate Hydratase (rxn33498_c), EC 4.2.1.11
   2-Phospho-D-glycerate <-> H2O + Phosphoenolpyruvate  (cytosol)

9. 14-3-2-protein (rxn35218_c), EC 4.2.1.11
   2-Phospho-D-glycerate <-> H2O + Phosphoenolpyruvate  (cytosol)

10. ATP:pyruvate 2-O-phosphotransferase (rxn35242_c), EC 2.7.1.40
   ADP + Phosphoenolpyruvate + H+ <-> ATP + Pyruvate  (cytosol)

11. Pyruvate:Thiamin Diphosphate Acetaldehydetransferase (Decarboxylating) (rxn00011_c), EC 1.2.4.1, 2.2.1.6, 4.1.1.1
   Pyruvate + TPP + H+ -> CO2 + 2-Hydroxyethyl-ThPP  (cytosol)

12. rxn00544 (rxn00544_c), EC 4.1.1.1
   TPP + Acetaldehyde <-> 2-Hydroxyethyl-ThPP  (cytosol)

13. 2-(alpha-Hydroxyethyl)thiamine diphosphate:lipoamide (rxn02342_c), EC 1.2.4.1
   Lipoamide + 2-Hydroxyethyl-ThPP <-> TPP + S-Acetyldihydrolipoamide  (cytosol)

14. 2-(alpha-Hydroxyethyl)thiamine diphosphate:lipoamide (rxn31242_c), EC 1.2.4.1
   Lipoamide + 2-Hydroxyethyl-ThPP <-> TPP + S-Acetyldihydrolipoamide  (cytosol)

15. pyruvate dehydrogenase E1 component alpha subunit (rxn31360_c), EC 1.2.4.1, 2.2.1.6, 4.1.1.1
   Pyruvate + TPP + H+ -> CO2 + 2-Hydroxyethyl-ThPP  (cytosol)

16. Pyruvate Decarboxylase, Putative (rxn31364_c), EC 4.1.1.1
   2-Hydroxyethyl-ThPP <-> TPP + Acetaldehyde  (cytosol)

17. pyruvate dehydrogenase E1 component alpha subunit (rxn31361_c), EC 1.2.4.1, 2.2.1.6, 4.1.1.1
   Pyruvate + TPP + H+ -> CO2 + 2-Hydroxyethyl-ThPP  (cytosol)

18. Pyruvate Decarboxylase, Putative (rxn31365_c), EC 4.1.1.1
   2-Hydroxyethyl-ThPP <-> TPP + Acetaldehyde  (cytosol)

19. 2-(alpha-Hydroxyethyl)thiamine diphosphate:lipoamide (rxn34253_c), EC 1.2.4.1
   Lipoamide + 2-Hydroxyethyl-ThPP <-> TPP + S-Acetyldihydrolipoamide  (cytosol)

20. 2-(alpha-Hydroxyethyl)thiamine diphosphate:lipoamide (rxn34254_c), EC 1.2.4.1
   Lipoamide + 2-Hydroxyethyl-ThPP <-> TPP + S-Acetyldihydrolipoamide  (cytosol)

21. rxn39387_c
   2-Hydroxyethyl-ThPP + Enzyme N6-(lipoyl)lysine <-> TPP + S-Acetyldihydrolipoamide-E  (cytosol)

22. Acetyl Coa Enzyme N6 Dihydrolipoyl Lysine S Acetyltransferase (rxn31433_c)
   Acetyl-CoA + Dihydrolipoamide-E <-> CoA + S-Acetyldihydrolipoamide-E  (cytosol)

23. acetyl-CoA:enzyme N6-(dihydrolipoyl)lysine S-acetyltransferase (rxn01871_c), EC 2.3.1.12
   Acetyl-CoA + Dihydrolipoamide <-> CoA + S-Acetyldihydrolipoamide  (cytosol)

24. DIHYDLIPACETRANS-RXN (rxn19485_c), EC 2.3.1.12
   Acetyl-CoA + Dihydrolipoamide <-> CoA + S-Acetyldihydrolipoamide  (cytosol)

25. DIHYDLIPACETRANS-RXN (rxn30149_c), EC 2.3.1.12
   Acetyl-CoA + Dihydrolipoamide <-> CoA + S-Acetyldihydrolipoamide  (cytosol)

26. Pyruvate Dehydrogenase (Dihydrolipoamide Acetyltransferase) (rxn34255_c), EC 2.3.1.12
   CoA + S-Acetyldihydrolipoamide <-> Acetyl-CoA + Dihydrolipoamide  (cytosol)

27. Acetate:CoA ligase (ADP-forming) (rxn00172_c), EC 6.2.1.13
   ATP + CoA + Acetate <-> ADP + Phosphate + Acetyl-CoA  (cytosol)

28. pyruvate:ferredoxin 2-oxidoreductase (CoA-acetylating) (rxn13974_c), EC 1.2.7.-, 1.2.7.1
   CO2 + Acetyl-CoA + H+ + 2 Reducedferredoxin <-> CoA + Pyruvate + 2 Oxidizedferredoxin  (cytosol)

29. (S)-Lactate:NAD+ oxidoreductase (rxn00499_c), EC 1.1.1.27
   NAD + L-Lactate <-> NADH + Pyruvate + H+  (cytosol)

30. L-Lactate Dehydrogenase (rxn34239_c), EC 1.1.1.27
   NAD + L-Lactate <-> NADH + Pyruvate + H+  (cytosol)

31. (S)-Lactate:NAD+ oxidoreductase (rxn34240_c), EC 1.1.1.27
   NAD + L-Lactate <-> NADH + Pyruvate + H+  (cytosol)

32. pyruvate synthase (rxn35453_c), EC 1.2.7.-, 1.2.7.1
   CoA + Pyruvate + 2 Oxidizedferredoxin <-> CO2 + Acetyl-CoA + H+ + 2 Reducedferredoxin  (cytosol)

33. Acetate--Coa Ligase (Adp-Forming) (rxn27657_c), EC 6.2.1.13
   ATP + CoA + Acetate <-> ADP + Phosphate + Acetyl-CoA  (cytosol)

34. Acetate--Coa Ligase (Adp-Forming) (rxn27658_c), EC 6.2.1.13
   ATP + CoA + Acetate <-> ADP + Phosphate + Acetyl-CoA  (cytosol)

35. Acetate--Coa Ligase (Adp-Forming) (rxn31758_c), EC 6.2.1.13
   ATP + CoA + Acetate <-> ADP + Phosphate + Acetyl-CoA  (cytosol)

36. DIHYDLIPACETRANS-RXN (rxn38077_c), EC 2.3.1.12
   Acetyl-CoA + Dihydrolipoamide <-> CoA + S-Acetyldihydrolipoamide  (cytosol)

37. D-glyceraldehyde-3-phosphate:ferredoxin oxidoreductase (rxn07191_c), EC 1.2.7.5, 1.2.7.6
   H2O + Glyceraldehyde3-phosphate + Oxidizedferredoxin <-> 3 H+ + 3-Phosphoglycerate + Reducedferredoxin  (cytosol)

38. D-glyceraldehyde 3-phosphate:NADP+ oxidoreductase (rxn00779_c), EC 1.2.1.9
   H2O + NADP + Glyceraldehyde3-phosphate <-> NADPH + 2 H+ + 3-Phosphoglycerate  (cytosol)

39. ATP:3-phospho-D-glycerate 1-phosphotransferase (rxn01100_c), EC 2.7.2.3
   ATP + 3-Phosphoglycerate <-> ADP + 1,3-Bisphospho-D-glycerate  (cytosol)

40. D-Glyceraldehyde-3-phosphate:NAD+ oxidoreductase(phosphorylating) (rxn00781_c), EC 1.2.1.12, 1.2.1.59
   NAD + Phosphate + Glyceraldehyde3-phosphate <-> NADH + H+ + 1,3-Bisphospho-D-glycerate  (cytosol)

41. D-Glyceraldehyde-3-phosphate:NADP+ oxidoreductase(phosphorylating) (rxn00782_c), EC 1.2.1.13, 1.2.1.59
   NADP + Phosphate + Glyceraldehyde3-phosphate <-> NADPH + H+ + 1,3-Bisphospho-D-glycerate  (cytosol)

42. 3-Phospho-D-Glycerate 1,2-Phosphomutase (rxn01216_c), EC 5.4.2.1, 5.4.2.4
   1,3-Bisphospho-D-glycerate -> H+ + DPG  (cytosol)

43. 2,3-Bisphospho-D-Glycerate 2-Phosphohydrolase (rxn01104_c), EC 3.1.3.13
   H2O + DPG <-> Phosphate + 3-Phosphoglycerate  (cytosol)

44. 2-Phospho-D-glycerate 2,3-phosphomutase (rxn01106_c), EC 5.4.2.1, 5.4.2.11, 5.4.2.12
   2-Phospho-D-glycerate <-> 3-Phosphoglycerate  (cytosol)

45. Grip Mutase (rxn18917_c), EC 5.4.2.1, 5.4.2.11, 5.4.2.12
   3-Phosphoglycerate <-> 2-Phospho-D-glycerate  (cytosol)

46. 2-Phospho-D-glycerate 2,3-phosphomutase (rxn35234_c), EC 5.4.2.1, 5.4.2.11, 5.4.2.12
   3-Phosphoglycerate <-> 2-Phospho-D-glycerate  (cytosol)

47. 14-3-2-protein (rxn37952_c), EC 4.2.1.11
   2-Phospho-D-glycerate <-> H2O + Phosphoenolpyruvate  (cytosol)

48. ATP:oxaloacetate carboxy-lyase (transphosphorylating) (rxn35519_c), EC 4.1.1.49
   ATP + Oxaloacetate <-> ADP + CO2 + Phosphoenolpyruvate  (cytosol)

49. 14-3-2-protein (rxn37953_c), EC 4.2.1.11
   2-Phospho-D-glycerate <-> H2O + Phosphoenolpyruvate  (cytosol)

50. 3-PGK (rxn20544_c), EC 2.7.2.3
   ATP + 3-Phosphoglycerate <-> ADP + 1,3-Bisphospho-D-glycerate  (cytosol)

51. Dehydrogenase, Glyceraldehyde Phosphate (Nicotinamide Adenine Dinucleotide Phosphate) (Phosphorylating) (rxn17199_c), EC 1.2.1.13, 1.2.1.59
   NADP + Phosphate + Glyceraldehyde3-phosphate <-> NADPH + H+ + 1,3-Bisphospho-D-glycerate  (cytosol)

52. Nad+-Dependent Glyceraldehyde Phosphate Dehydrogenase (rxn19762_c), EC 1.2.1.12, 1.2.1.59
   NAD + Phosphate + Glyceraldehyde3-phosphate <-> NADH + H+ + 1,3-Bisphospho-D-glycerate  (cytosol)

53. Nad-Dependent Glyceraldehyde-3-Phosphate Dehydrogenase (rxn27871_c), EC 1.2.1.12, 1.2.1.59
   NAD + Phosphate + Glyceraldehyde3-phosphate <-> NADH + H+ + 1,3-Bisphospho-D-glycerate  (cytosol)

54. 3-PGK (rxn35241_c), EC 2.7.2.3
   ADP + 1,3-Bisphospho-D-glycerate <-> ATP + 3-Phosphoglycerate  (cytosol)

55. 3-PGK (rxn38256_c), EC 2.7.2.3
   ATP + 3-Phosphoglycerate <-> ADP + 1,3-Bisphospho-D-glycerate  (cytosol)

56. 1.2.1.13-RXN (rxn37888_c), EC 1.2.1.59
   NADP + Phosphate + Glyceraldehyde3-phosphate <-> NADPH + H+ + 1,3-Bisphospho-D-glycerate  (cytosol)

57. 3-phosphoglyceraldehyde dehydrogenase (rxn38113_c), EC 1.2.1.12, 1.2.1.59
   NAD + Phosphate + Glyceraldehyde3-phosphate <-> NADH + H+ + 1,3-Bisphospho-D-glycerate  (cytosol)

58. 3-PGK (rxn38257_c), EC 2.7.2.3
   ATP + 3-Phosphoglycerate <-> ADP + 1,3-Bisphospho-D-glycerate  (cytosol)

59. D-Glyceraldehyde-3-Phosphate:Ferredoxin Oxidoreductase (rxn39795_c)
   H2O + Glyceraldehyde3-phosphate + 2 Oxidizedferredoxin <-> 3 H+ + 3-Phosphoglycerate + 2 Reducedferredoxin  (cytosol)

60. Acetaldehyde:NAD+ oxidoreductase (rxn00506_c), EC 1.2.1.3, 1.2.1.5
   H2O + NAD + Acetaldehyde <-> NADH + Acetate + 2 H+  (cytosol)

61. Acetate:CoA ligase (AMP-forming) (rxn00175_c), EC 6.2.1.1
   ATP + CoA + Acetate -> PPi + AMP + Acetyl-CoA + H+  (cytosol)

62. Acetaldehyde:NADP+ oxidoreductase (rxn00507_c), EC 1.2.1.3, 1.2.1.4, 1.2.1.5
   H2O + NADP + Acetaldehyde <-> NADPH + Acetate + 2 H+  (cytosol)

63. Acetaldehyde Dehydrogenase (Nad+) (rxn19123_c), EC 1.2.1.3, 1.2.1.5
   H2O + NAD + Acetaldehyde <-> NADH + Acetate + 2 H+  (cytosol)

64. Short Chain Fatty Acyl-Coa Synthetase (rxn27659_c), EC 6.2.1.1
   ATP + CoA + Acetate -> PPi + AMP + Acetyl-CoA + H+  (cytosol)

65. Acyl-Activating Enzyme (rxn27660_c), EC 6.2.1.1
   ATP + CoA + Acetate -> PPi + AMP + Acetyl-CoA + H+  (cytosol)

66. Acetaldehyde:NADP+ oxidoreductase (rxn30086_c), EC 1.2.1.3, 1.2.1.4, 1.2.1.5
   H2O + NADP + Acetaldehyde <-> NADPH + Acetate + 2 H+  (cytosol)

67. Acetyl-Coa Synthetase (rxn30338_c), EC 6.2.1.1
   ATP + CoA + Acetate -> PPi + AMP + Acetyl-CoA + H+  (cytosol)

68. Aldehyde Dehydrogenase, Putative (Aldh) (rxn31362_c), EC 1.2.1.3, 1.2.1.5
   H2O + NAD + Acetaldehyde <-> NADH + Acetate + 2 H+  (cytosol)

69. Aldehyde Dehydrogenase, Putative / Antiquitin, Putative (rxn31363_c), EC 1.2.1.3, 1.2.1.4, 1.2.1.5
   H2O + NADP + Acetaldehyde <-> NADPH + Acetate + 2 H+  (cytosol)

70. Ethanol:NADP+ oxidoreductase (rxn00536_c), EC 1.1.1.2, 1.1.1.71
   NADP + Ethanol <-> NADPH + H+ + Acetaldehyde  (cytosol)

71. Ethanol:NAD+ oxidoreductase (rxn00543_c), EC 1.1.1.1, 1.1.1.71
   NAD + Ethanol <-> NADH + H+ + Acetaldehyde  (cytosol)

72. ALCOHOL-DEHYDROG-RXN (rxn27700_c), EC 1.1.1.1, 1.1.1.71
   NAD + Ethanol <-> NADH + H+ + Acetaldehyde  (cytosol)

73. ALCOHOL-DEHYDROG-RXN (rxn30083_c), EC 1.1.1.1, 1.1.1.71
   NAD + Ethanol <-> NADH + H+ + Acetaldehyde  (cytosol)

74. ALCD2y (rxn34194_c), EC 1.1.1.2, 1.1.1.71
   NADPH + H+ + Acetaldehyde <-> NADP + Ethanol  (cytosol)

75. Ethanol:Cytochrome C Oxidoreductase (rxn03517_c), EC 1.1.2.8
   Pyrroloquinoline-quinone + Ethanol -> Acetaldehyde + PQQH2  (cytosol)

76. ALCOHOL-DEHYDROG-RXN (rxn38033_c), EC 1.1.1.1, 1.1.1.71
   NAD + Ethanol <-> NADH + H+ + Acetaldehyde  (cytosol)

77. ALCOHOL-DEHYDROG-RXN (rxn38034_c), EC 1.1.1.1, 1.1.1.71
   NAD + Ethanol <-> NADH + H+ + Acetaldehyde  (cytosol)

78. Ethanol:Cytochrome C Oxidoreductase (rxn39492_c)
   2 Cytochrome c3+ + Ethanol <-> 2 H+ + Acetaldehyde + 2 Cytochrome c2+  (cytosol)

79. Itp:Oxaloacetate Carboxy-Lyase (Adding Itp; Phosphoenolpyruvate-Forming) (rxn00519_c), EC 4.1.1.32
   Oxaloacetate + ITP -> CO2 + Phosphoenolpyruvate + IDP  (cytosol)

80. alpha-D-Glucose 1-phosphate 1,6-phosphomutase (rxn00704_c), EC 5.4.2.2, 5.4.2.5
   Glucose-1-phosphate <-> D-glucose-6-phosphate  (cytosol)

81. alpha-D-Glucose 6-phosphate ketol-isomerase (rxn01977_c), EC 5.1.3.15, 5.3.1.9
   D-glucose-6-phosphate <-> beta-D-Glucose 6-phosphate  (cytosol)

82. Atp:Beta-D-Glucose 6-Phosphotransferase (rxn01169_c), EC 2.7.1.1, 2.7.1.2
   ATP + beta-D-Glucose <-> ADP + H+ + beta-D-Glucose 6-phosphate  (cytosol)

83. beta-D-Glucose 6-phosphate ketol-isomerase (rxn02380_c), EC 5.3.1.9
   beta-D-Glucose 6-phosphate <-> D-fructose-6-phosphate  (cytosol)

84. Glucose-6-Phosphate Isomerase (rxn30182_c), EC 5.3.1.9
   beta-D-Glucose 6-phosphate <-> D-fructose-6-phosphate  (cytosol)

85. Glucose-6-Phosphate Isomerase (rxn33486_c), EC 5.3.1.9
   beta-D-Glucose 6-phosphate <-> D-fructose-6-phosphate  (cytosol)

86. Arbutin 6-phosphate glucohydrolase (rxn03481_c), EC 3.2.1.86
   H2O + Arbutin-6P <-> Quinol + beta-D-Glucose 6-phosphate  (cytosol)

87. Salicin 6-phosphate glucohydrolase (rxn03482_c), EC 3.2.1.86
   H2O + Salicin-6P <-> beta-D-Glucose 6-phosphate + Saligenin  (cytosol)

88. Adp:D-Glucose 6-Phosphotransferase (rxn15954_c), EC 2.7.1.147
   ADP + beta-D-Glucose <-> AMP + 2 H+ + beta-D-Glucose 6-phosphate  (cytosol)

89. Glucose-6-Phosphate Isomerase (rxn20522_c), EC 5.3.1.9
   beta-D-Glucose 6-phosphate <-> 6-O-phosphonato-beta-D-fructofuranose  (cytosol)

90. Alpha-D-Glucose 6-Phosphate Ketol-Isomerase (rxn15364_c), EC 5.3.1.9
   6-O-phosphonato-alpha-D-glucopyranose <-> 6-O-phosphonato-beta-D-fructofuranose  (cytosol)

91. Atp:D-Fructose-6-Phosphate 1-Phosphotransferase (rxn15493_c), EC 2.7.1.11
   ATP + 6-O-phosphonato-beta-D-fructofuranose <-> ADP + H+ + 1,6-di-O-phosphonato-beta-D-fructofuranose  (cytosol)

92. Beta-D-Fructose-1,6-Bisphosphate D-Glyceraldehyde-3-Phosphate-Lyase (Glycerone-Phosphate-Forming) (rxn15116_c), EC 4.1.2.13
   1,6-di-O-phosphonato-beta-D-fructofuranose <-> Glycerone-phosphate + Glyceraldehyde3-phosphate  (cytosol)

93. D-Glyceraldehyde-3-Phosphate Aldose-Ketose-Isomerase (rxn00747_c), EC 5.3.1.1
   Glyceraldehyde3-phosphate <-> Glycerone-phosphate  (cytosol)

94. Fructose Diphosphate Aldolase (rxn19683_c), EC 4.1.2.13
   1,6-di-O-phosphonato-beta-D-fructofuranose <-> Glycerone-phosphate + Glyceraldehyde3-phosphate  (cytosol)

95. Triose-Phosphate Isomerase (rxn27386_c), EC 5.3.1.1
   Glyceraldehyde3-phosphate <-> Glycerone-phosphate  (cytosol)

96. Fructose Diphosphate Aldolase (rxn27851_c), EC 4.1.2.13
   1,6-di-O-phosphonato-beta-D-fructofuranose <-> Glycerone-phosphate + Glyceraldehyde3-phosphate  (cytosol)

97. Triosephosphate Isomerase (rxn33035_c), EC 5.3.1.1
   Glyceraldehyde3-phosphate <-> Glycerone-phosphate  (cytosol)

98. 1,6-Diphosphofructose aldolase (rxn38097_c), EC 4.1.2.13
   1,6-di-O-phosphonato-beta-D-fructofuranose <-> Glycerone-phosphate + Glyceraldehyde3-phosphate  (cytosol)

99. Beta-D-Fructose 1,6-Bisphosphate 1-Phosphohydrolase (rxn15494_c), EC 3.1.3.11
   H2O + 1,6-di-O-phosphonato-beta-D-fructofuranose <-> Phosphate + 6-O-phosphonato-beta-D-fructofuranose  (cytosol)

100. Adp:D-Fructose-6-Phosphate 1-Phosphotransferase (rxn15952_c), EC 2.7.1.146
   ADP + 6-O-phosphonato-beta-D-fructofuranose <-> AMP + 2 H+ + 1,6-di-O-phosphonato-beta-D-fructofuranose  (cytosol)

101. Phosphofructokinase (Phosphorylating) (rxn19015_c), EC 2.7.1.11
   ATP + 6-O-phosphonato-beta-D-fructofuranose <-> ADP + H+ + 1,6-di-O-phosphonato-beta-D-fructofuranose  (cytosol)

102. Hexose Diphosphatase (rxn19684_c), EC 3.1.3.11
   H2O + 1,6-di-O-phosphonato-beta-D-fructofuranose <-> Phosphate + 6-O-phosphonato-beta-D-fructofuranose  (cytosol)

103. Hexose Diphosphatase (rxn19685_c), EC 3.1.3.11
   H2O + 1,6-di-O-phosphonato-beta-D-fructofuranose <-> Phosphate + 6-O-phosphonato-beta-D-fructofuranose  (cytosol)

104. RXN-6182 (rxn24133_c), EC 5.3.1.9
   6-O-phosphonato-alpha-D-glucopyranose <-> 6-O-phosphonato-beta-D-fructofuranose  (cytosol)

105. D-fructose 1,6-diphosphatase (rxn30665_c), EC 3.1.3.11
   H2O + 1,6-di-O-phosphonato-beta-D-fructofuranose <-> Phosphate + 6-O-phosphonato-beta-D-fructofuranose  (cytosol)

106. 6-phosphofructokinase (rxn38002_c), EC 2.7.1.11
   ATP + 6-O-phosphonato-beta-D-fructofuranose <-> ADP + H+ + 1,6-di-O-phosphonato-beta-D-fructofuranose  (cytosol)

107. 6-phosphofructokinase (rxn38003_c), EC 2.7.1.11
   ATP + 6-O-phosphonato-beta-D-fructofuranose <-> ADP + H+ + 1,6-di-O-phosphonato-beta-D-fructofuranose  (cytosol)

108. 6-phosphofructokinase (rxn38004_c), EC 2.7.1.11
   ATP + 6-O-phosphonato-beta-D-fructofuranose <-> ADP + H+ + 1,6-di-O-phosphonato-beta-D-fructofuranose  (cytosol)

109. RXN-6182 (rxn38399_c), EC 5.3.1.9
   6-O-phosphonato-alpha-D-glucopyranose <-> 6-O-phosphonato-beta-D-fructofuranose  (cytosol)

110. Glucose-6-Phosphate Isomerase (rxn30181_c), EC 5.1.3.15, 5.3.1.9
   D-glucose-6-phosphate <-> beta-D-Glucose 6-phosphate  (cytosol)

111. glucose-6-phosphate isomerase, putative (rxn31240_c), EC 5.1.3.15
   6-O-phosphonato-alpha-D-glucopyranose <-> beta-D-Glucose 6-phosphate  (cytosol)

112. Glucokinase (rxn33401_c), EC 2.7.1.1, 2.7.1.2
   ATP + beta-D-Glucose <-> ADP + H+ + beta-D-Glucose 6-phosphate  (cytosol)

113. Glucokinase (rxn33404_c), EC 2.7.1.1, 2.7.1.2
   ATP + beta-D-Glucose <-> ADP + H+ + beta-D-Glucose 6-phosphate  (cytosol)

114. Glucose-6-Phosphate Isomerase (rxn34220_c), EC 5.1.3.15, 5.3.1.9
   D-glucose-6-phosphate <-> beta-D-Glucose 6-phosphate  (cytosol)

115. Protein-N(pai)-phosphohistidine:sugar N(pai)-phosphotransferase (rxn06231_c), EC 2.7.1.69
   D-Glucose + Protein N-pros-phosphohistidine <-> D-glucose-6-phosphate + Protein histidine  (cytosol)

116. Alpha-D-Glucose 1,6-Phosphomutase (rxn15773_c), EC 5.4.2.2, 5.4.2.5
   Glucose-1-phosphate <-> D-glucose-6-phosphate  (cytosol)

117. Phosphoglucomutase (rxn33867_c), EC 5.4.2.2, 5.4.2.5
   Glucose-1-phosphate <-> D-glucose-6-phosphate  (cytosol)

118. Protein-N(pai)-phosphohistidine:sugar N(pai)-phosphotransferase (rxn06678_c), EC 2.7.1.69
   Salicin + Protein N-pros-phosphohistidine <-> Salicin-6P + Protein histidine  (cytosol)

119. Protein-N(pai)-phosphohistidine:sugar N(pai)-phosphotransferase (rxn06860_c), EC 2.7.1.69
   Ursin + Protein N-pros-phosphohistidine <-> Arbutin-6P + Protein histidine  (cytosol)

120. Protein-N(pai)-phosphohistidine:sugar N(pai)-phosphotransferase (rxn15363_c), EC 2.7.1.69
   Protein N-pros-phosphohistidine + ALPHA-D-GLUCOSE <-> Protein histidine + 6-O-phosphonato-alpha-D-glucopyranose  (cytosol)

121. protein-N(pi)-phosphohistidine:D-glucose 6-phosphotransferase (rxn39360_c)
   D-Glucose + Protein N-pros-phosphohistidine <-> Protein histidine + 6-O-phosphonato-alpha-D-glucopyranose  (cytosol)

122. ATP:alpha-D-glucose 6-phosphotransferase (rxn15249_c), EC 2.7.1.1, 2.7.1.2
   ATP + ALPHA-D-GLUCOSE <-> ADP + H+ + 6-O-phosphonato-alpha-D-glucopyranose  (cytosol)

123. alpha-D-Glucose 6-phosphate phosphohydrolase (rxn15250_c), EC 3.1.3.9
   H2O + 6-O-phosphonato-alpha-D-glucopyranose -> Phosphate + ALPHA-D-GLUCOSE  (cytosol)

124. ADP:D-glucose 6-phosphotransferase (rxn15953_c), EC 2.7.1.147
   ADP + ALPHA-D-GLUCOSE <-> AMP + 2 H+ + 6-O-phosphonato-alpha-D-glucopyranose  (cytosol)

125. Phosphoglucose Mutase (rxn20583_c), EC 5.4.2.2
   Glucose-1-phosphate <-> 6-O-phosphonato-alpha-D-glucopyranose  (cytosol)

126. ATP:alpha-D-glucose 6-phosphotransferase (rxn23720_c), EC 2.7.1.1, 2.7.1.2
   ATP + ALPHA-D-GLUCOSE <-> ADP + H+ + 6-O-phosphonato-alpha-D-glucopyranose  (cytosol)

127. alpha-D-Glucose 6-phosphate phosphohydrolase (rxn31313_c), EC 3.1.3.9
   H2O + 6-O-phosphonato-alpha-D-glucopyranose -> Phosphate + ALPHA-D-GLUCOSE  (cytosol)

128. ALDOSE-1-EPIMERASE-RXN (rxn27702_c), EC 5.1.3.3
   ALPHA-D-GLUCOSE <-> beta-D-Glucose  (cytosol)

129. D-Glucose 1-Epimerase (rxn01171_c), EC 5.1.3.3
   D-Glucose <-> beta-D-Glucose  (cytosol)

130. ALDOSE-1-EPIMERASE-RXN (rxn31778_c), EC 5.1.3.3
   ALPHA-D-GLUCOSE <-> beta-D-Glucose  (cytosol)

131. Aldose 1-epimerase (rxn34185_c), EC 5.1.3.3
   D-Glucose <-> beta-D-Glucose  (cytosol)

132. ATP:alpha-D-glucose 6-phosphotransferase (rxn33267_c), EC 2.7.1.1, 2.7.1.2
   ATP + ALPHA-D-GLUCOSE <-> ADP + H+ + 6-O-phosphonato-alpha-D-glucopyranose  (cytosol)

133. ATP:alpha-D-glucose 6-phosphotransferase (rxn38359_c), EC 2.7.1.1, 2.7.1.2
   ATP + ALPHA-D-GLUCOSE <-> ADP + H+ + 6-O-phosphonato-alpha-D-glucopyranose  (cytosol)

134. D-Glucose-1-Phosphate:D-Glucose-1-Phosphate 6-Phosphotransferase (rxn39279_c)
   2 Glucose-1-phosphate <-> D-glucose-1,6-biphosphate + ALPHA-D-GLUCOSE  (cytosol)

135. D-Glucose-1-phosphate:D-glucose-1-phosphate 6-phosphotransferase (rxn00705_c), EC 2.7.1.41
   2 H+ + 2 Glucose-1-phosphate <-> D-Glucose + alpha-D-glucose-1,6-biphosphate  (cytosol)

136. Alpha-D-Glucose-1-Phosphate Phosphohydrolase (rxn15095_c), EC 3.1.3.10
   H2O + Glucose-1-phosphate -> Phosphate + ALPHA-D-GLUCOSE  (cytosol)

137. enzyme N6-(dihydrolipoyl)lysine:NAD+ oxidoreductase (rxn15694_c), EC 1.8.1.4
   NAD + Dihydrolipoamide-E <-> NADH + H+ + Enzyme N6-(lipoyl)lysine  (cytosol)

138. Enzyme N6-(Dihydrolipoyl)Lysine:Nad+ Oxidoreductase; Dihydrolipoyl Dehydrogenase (rxn31329_c), EC 1.8.1.4
   NAD + Dihydrolipoamide-E <-> NADH + H+ + Enzyme N6-(lipoyl)lysine  (cytosol)